Pyrimidine synthesis in Bacillus cereus VDM062
Subsystem of AGORA2 Bacillus cereus VDM062, a genome-scale metabolic model of Bacillus cereus VDM062, version 2.01. It holds 21 reactions and 22 genes.

1. Carbamoyl-Phosphate Synthase (Glutamine-Hydrolysing) (CBPS), EC 6.3.5.5
   2 ATP + L-glutamine + H2O + Bicarbonate -> 2 ADP + Carbamoyl phosphate + L-glutamate + 2 H+ + phosphate  (cytosol)
   Genes: 1053250.3.1933_4.peg or 1053250.3.1934_1.peg

2. aspartate carbamoyltransferase (ASPCT), EC 2.1.3.2
   L-aspartate + Carbamoyl phosphate -> N-Carbamoyl-L-aspartate + H+ + phosphate  (cytosol)
   Genes: 1053250.3.1931_5.peg

3. Dihydroorotase (DHORTS), EC 3.5.2.3
   (S)-dihydroorotate + H2O <-> N-Carbamoyl-L-aspartate + H+  (cytosol)
   Genes: 1053250.3.1932_6.peg

4. CTP Synthase (Glutamine) (CTPS2), EC 6.3.4.2
   ATP + L-glutamine + H2O + UTP -> ADP + CTP + L-glutamate + 2 H+ + phosphate  (cytosol)
   Genes: 1053250.3.434_19.peg

5. Orotidine-5-phosphate pyrophosphate phosphoribosyltransferase (OROTPT), EC 2.4.2.10
   Orotate + 5-Phospho-alpha-D-ribose 1-diphosphate -> Orotidine 5-phosphate + Diphosphate  (cytosol)
   Genes: 1053250.3.1938_13.peg

6. Orotidine-5-Phosphate Decarboxylase (OMPDC), EC 4.1.1.23
   H+ + Orotidine 5-phosphate -> CO2 + UMP  (cytosol)
   Genes: 1053250.3.1937_14.peg

7. Uridine Kinase (ATP:Uridine) (URIK1), EC 2.7.1.213, 2.7.1.48
   ATP + Uridine -> ADP + H+ + UMP  (cytosol)
   Genes: IKS_RS07095 or (WP_002015274.1 or IKS_RS13765 or IKS_RS13545 or WP_002190015.1 or WP_002142335.1 or IKS_RS23540)

8. cytidine kinase (dCTP:Cytidine) (URIK10), EC 2.7.1.48
   Cytidine + dCTP -> CMP + dCDP + H+  (cytosol)
   Genes: IKS_RS07095

9. cytidine kinase (dUTP:Cytidine) (URIK11), EC 2.7.1.48
   Cytidine + dUTP -> CMP + dUDP + H+  (cytosol)
   Genes: IKS_RS07095

10. cytidine kinase (dATP:Cytidine) (URIK12), EC 2.7.1.48
   Cytidine + dATP -> CMP + dADP + H+  (cytosol)
   Genes: IKS_RS07095

11. cytidine kinase (dGTP:Cytidine) (URIK13), EC 2.7.1.48
   Cytidine + dGTP -> CMP + dGDP + H+  (cytosol)
   Genes: IKS_RS07095

12. cytidine kinase (dTTP:Cytidine) (URIK14), EC 2.7.1.48
   Cytidine + dTTP -> CMP + dTDP + H+  (cytosol)
   Genes: IKS_RS07095

13. uridine kinase (GTP:Uridine) (URIK2), EC 2.7.1.48
   GTP + Uridine -> GDP + H+ + UMP  (cytosol)
   Genes: IKS_RS07095 or (WP_002190015.1 or WP_002015274.1 or IKS_RS13765 or IKS_RS13545 or IKS_RS23540 or WP_002142335.1)

14. uridine kinase (ITP:Uridine) (URIK3), EC 2.7.1.48
   ITP(3-) + Uridine -> H+ + IDP(3-) + UMP  (cytosol)
   Genes: IKS_RS07095 or (WP_002015274.1 or IKS_RS13545 or IKS_RS13765 or WP_002190015.1 or WP_002142335.1 or IKS_RS23540)

15. uridine kinase (UTP:Uridine) (URIK4), EC 2.7.1.48
   Uridine + UTP -> H+ + UDP + UMP  (cytosol)
   Genes: IKS_RS07095

16. uridine kinase (dCTP:Uridine) (URIK5), EC 2.7.1.48
   dCTP + Uridine -> dCDP + H+ + UMP  (cytosol)
   Genes: IKS_RS07095

17. uridine kinase (dUTP:Uridine) (URIK6), EC 2.7.1.48
   dUTP + Uridine -> dUDP + H+ + UMP  (cytosol)
   Genes: IKS_RS07095

18. uridine kinase (dATP:Uridine) (URIK7), EC 2.7.1.48
   dATP + Uridine -> dADP + H+ + UMP  (cytosol)
   Genes: IKS_RS07095

19. uridine kinase (dGTP:Uridine) (URIK8), EC 2.7.1.48
   dGTP + Uridine -> dGDP + H+ + UMP  (cytosol)
   Genes: IKS_RS07095

20. uridine kinase (dTTP:Uridine) (URIK9), EC 2.7.1.48
   dTTP + Uridine -> dTDP + H+ + UMP  (cytosol)
   Genes: IKS_RS07095

21. yUMP synthetase (YUMPS), EC 4.2.1.70
   alpha-D-Ribose 5-phosphate + uracil <-> H2O + Pseudouridine 5-phosphate  (cytosol)
   Genes: ((IKS_RS06335 or IKS_RS00870 or IKS_RS26045) and IKS_RS10060) or (IKS_RS05545 and (WP_002030733.1 or IKS_RS21125) and unknown gene and IKS_RS09640 and unknown genes